ecoli_k12_genome (kshitijtandon/fisabio-gapseq-workshop): lipid IVA biosynthesis
Organism: an organism or community that the file does not name
6 reactions and 6 genes.

- UDP-N-acetylglucosamine + HMA -> UDP-3-O-(beta-hydroxymyristoyl)-N-acetylglucosamine + ACP in the cytosol. (R)-3-Hydroxytetradecanoly-[acyl-carrier-protein]:UDP-N-acetyl-glucosamine 3-O-(3-hydroxytetradecanoyl)transferase (EC 2.3.1.129), encoded by NP_414723.1. KEGG R04567; MetaNetX MNXR105028.
- H2O + UDP-3-O-(beta-hydroxymyristoyl)-N-acetylglucosamine <-> Acetate + UDP-3-O-(beta-hydroxymyristoyl)-D-glucosamine in the cytosol. UDP-3-O-[(3R)-3-hydroxymyristoyl]-N-acetylglucosamine amidohydrolase (EC 3.5.1.108), encoded by NP_414638.1. KEGG R04587; MetaNetX MNXR105110.
- UDP-3-O-(beta-hydroxymyristoyl)-D-glucosamine + HMA -> H+ + UDP-2,3-bis(3-hydroxytetradecanoyl)glucosamine + ACP in the cytosol. (3R)-3-hydroxymyristoyl-[acyl-carrier protein]:UDP-3-O-[(3R)-3-hydroxymyristoyl]-alpha-D-glucosamine N-acetyltransferase (EC 2.3.1.191), encoded by NP_414721.1. KEGG R04550; MetaNetX MNXR105007.
- H2O + UDP-2,3-bis(3-hydroxytetradecanoyl)glucosamine -> 2 H+ + UMP + Lipid X in the cytosol. UDP-2,3-bis[(3R)-3-hydroxymyristoyl]-alpha-D-glucosamine 2,3-bis[(3R)-3-hydroxymyristoyl]-beta-D-glucosaminyl 1-phosphate phosphohydrolase (EC 3.6.1.54), encoded by NP_415057.1. KEGG R04549; MetaNetX MNXR105170.
- UDP-2,3-bis(3-hydroxytetradecanoyl)glucosamine + Lipid X <-> UDP + Lipid A disaccharide in the cytosol. UDP-2,3-bis(3-hydroxytetradecanoyl)glucosamine:2,3-bis-(3-hydroxytetradecanoyl)-alpha-D-glucosaminyl-1-phosphate 2,3-bis(3-hydroxytetradecanoyl)-glucosaminyltransferase (EC 2.4.1.182), encoded by NP_414724.1. KEGG R04606; MetaNetX MNXR101119.
- ATP + Lipid A disaccharide -> H+ + ADP + Lipid IV(A) in the cytosol. ATP:2,3,2',3'-tetrakis(3-hydroxytetradecanoyl)-D-glucosaminyl-beta-D-1,6-glucosaminyl-alpha-phosphate 4-O'-phosphotransferase (EC 2.7.1.130), encoded by NP_415435.1. KEGG R04657; MetaNetX MNXR104762.